One subsystem of AGORA2 Enterococcus faecium VRE 110, a genome-scale metabolic model of Enterococcus faecium VRE 110, version 2.01: 12 reactions and 4 genes.

1. 1-deoxy-D-xylulose 5-phosphate synthase, EC 4.1.3.37
   Glyceraldehyde 3-phosphate + H+ + Pyruvate -> CO2 + 1-deoxy-D-xylulose 5-phosphate  (cytosol)
   Genes: 1157473.3.1764.peg

2. 1-deoxy-D-xylulose reductoisomerase, EC 1.1.1.267
   1-deoxy-D-xylulose 5-phosphate + H+ + NADPH -> 2-C-methyl-D-erythritol 4-phosphate + NADP+  (cytosol)

3. 2-C-methyl-D-erythritol 4-phosphate cytidylyltransferase, EC 2.7.7.60
   2-C-methyl-D-erythritol 4-phosphate + CTP + H+ -> 4-(cytidine 5-diphospho)-2-C-methyl-D-erythritol + Diphosphate  (cytosol)

4. 4-(cytidine 5-diphospho)-2-C-methyl-D-erythritol kinase, EC 2.7.1.148
   4-(cytidine 5-diphospho)-2-C-methyl-D-erythritol + ATP -> 2-phospho-4-(cytidine 5-diphospho)-2-C-methyl-D-erythritol + ADP + H+  (cytosol)
   Genes: SM7_RS11835

5. 2-C-methyl-D-erythritol 2,4-cyclodiphosphate synthase, EC 4.6.1.12
   2-phospho-4-(cytidine 5-diphospho)-2-C-methyl-D-erythritol -> 2-C-methyl-D-erythritol 2,4-cyclodiphosphate + CMP  (cytosol)

6. 2C-methyl-D-erythritol 2,4 cyclodiphosphate dehydratase, EC 1.17.7.1
   2-C-methyl-D-erythritol 2,4-cyclodiphosphate + NADH -> 1-hydroxy-2-methyl-2-(E)-butenyl 4-diphosphate + H2O + NAD+  (cytosol)

7. 1-hydroxy-2-methyl-2-(E)-butenyl 4-diphosphate reductase (dmpp), EC 1.17.1.2
   1-hydroxy-2-methyl-2-(E)-butenyl 4-diphosphate + H+ + NADH -> Dimethylallyl diphosphate + H2O + NAD+  (cytosol)

8. geranylgeranyltranstransferase, EC 2.5.1.81
   2-trans,6-trans,10-trans-geranylgeranyl diphosphate(3-) + Isopentenyl diphosphate -> all-trans-Pentaprenyl diphosphate + Diphosphate  (cytosol)
   Genes: SM7_RS11045 or SM7_RS11040

9. trans-pentaprenyltranstransferase, EC 2.5.1.90
   Isopentenyl diphosphate + all-trans-Pentaprenyl diphosphate -> all-trans-Hexaprenyl diphosphate + Diphosphate  (cytosol)
   Genes: SM7_RS11045 or SM7_RS11040

10. trans-hexaprenyltranstransferase, EC 2.5.1.30
   all-trans-Hexaprenyl diphosphate + Isopentenyl diphosphate -> all-trans-Heptaprenyl diphosphate + Diphosphate  (cytosol)
   Genes: SM7_RS11045 and SM7_RS11040

11. all-trans-Heptaprenyltransferase, EC 2.5.1.90
   all-trans-Heptaprenyl diphosphate + Isopentenyl diphosphate -> all-trans-Octaprenyl diphosphate + Diphosphate  (cytosol)

12. prenyl transferase, EC 2.5.1.30
   Farnesyl diphosphate + 4 Isopentenyl diphosphate -> all-trans-Heptaprenyl diphosphate + 4 Diphosphate  (cytosol)

Subsystem: Terpenoid backbone biosynthesis